One subsystem of reducedModel-iJO-EX_xyl-D(e)-anaerobic (zakandrewking/optSwap), a genome-scale metabolic model of Escherichia coli str. K-12 substr. MG1655: 9 reactions and 22 genes.

1. acetaldehyde dehydrogenase (acetylating), EC 1.2.1.10
   Acetaldehyde + Coenzyme A + Nicotinamide adenine dinucleotide ⇌ Acetyl-CoA + H+ + Nicotinamide adenine dinucleotide - reduced  (cytosol)
   Genes: mhpF [b0351] or adhE [b1241]

2. phosphotransacetylase, EC 2.3.1.8
   Acetyl-CoA + Phosphate ⇌ Acetyl phosphate + Coenzyme A  (cytosol)
   Genes: pta [b2297] or eutD [b2458]

3. acetate kinase, EC 2.7.2.1, 2.7.2.15
   Acetate + ATP ⇌ Acetyl phosphate + ADP  (cytosol)
   Genes: tdcD [b3115] or ackA [b2296] or purT [b1849]

4. acetyl-CoA synthetase, EC 6.2.1.1
   Acetate + ATP + Coenzyme A → Acetyl-CoA + AMP + Diphosphate  (cytosol)
   Genes: acs [b4069]

5. alcohol dehydrogenase (ethanol), EC 1.1.1.1, 1.1.1.71
   Acetaldehyde + H+ + Nicotinamide adenine dinucleotide - reduced → Ethanol + Nicotinamide adenine dinucleotide  (cytosol)
   Genes: adhP [b1478] or adhE [b1241] or frmA [b0356]

6. D-lactate dehydrogenase, EC 1.1.1.28
   D-Lactate + Nicotinamide adenine dinucleotide ⇌ H+ + Nicotinamide adenine dinucleotide - reduced + Pyruvate  (cytosol)
   Genes: dld [b2133] or ldhA [b1380]

7. pyruvate formate lyase, EC 2.3.1.54
   Coenzyme A + Pyruvate → Acetyl-CoA + Formate  (cytosol)
   Genes: (pflA [b0902] and pflB [b0903]) or (pflA [b0902] and tdcE [b3114]) or (pflD [b3951] and pflC [b3952]) or ((pflA [b0902] and pflB [b0903]) and grcA [b2579])

8. pyruvate synthase
   Coenzyme A + 2 flavodoxin semi oxidized + Pyruvate → Acetyl-CoA + CO2 + 2 Flavodoxin reduced + H+  (cytosol)
   Genes: (fldA [b0684] and ydbK [b1378]) or (fldB [b2895] and ydbK [b1378])

9. oxaloacetate decarboxylase, EC 1.1.1.38, 1.1.1.40, 4.1.1.3
   H+ + Oxaloacetate → CO2 + Pyruvate  (cytosol)
   Genes: eda [b1850]

Subsystem: Pyruvate Metabolism